# Cardiolipin Biosynthesis CL(12:0/12:0/i-14:0/23:0) (SMP0263708)

Organism: Mus musculus
Category: Metabolite Pathway / Metabolic

## Summary
Cardiolipin (CL) is an important component of the inner mitochondrial membrane where it constitutes about 20% of the total lipid composition. It is essential for the optimal function of numerous enzymes that are involved in mitochondrial energy metabolism (Wikipedia). Cardiolipin biosynthesis occurs mainly in the mitochondria, but there also exists an alternative synthesis route for CDP-diacylglycerol that takes place in the endoplasmic reticulum. This second route may supplement this pathway. All membrane-localized enzymes are coloured dark green in the image. First, dihydroxyacetone phosphate (or glycerone phosphate) from glycolysis is used by the cytosolic enzyme glycerol-3-phosphate dehydrogenase [NAD(+)] to synthesize sn-glycerol 3-phosphate. Second, the mitochondrial outer membrane enzyme glycerol-3-phosphate acyltransferase esterifies an acyl-group to the sn-1 position of sn-glycerol 3-phosphate to form 1-acyl-sn-glycerol 3-phosphate (lysophosphatidic acid or LPA). Third, the enzyme 1-acyl-sn-glycerol-3-phosphate acyltransferase converts LPA into phosphatidic acid (PA or 1,2-diacyl-sn-glycerol 3-phosphate) by esterifying an acyl-group to the sn-2 position of the glycerol backbone. PA is then transferred to the inner mitochondrial membrane to continue cardiolipin synthesis. Fourth, magnesium-dependent phosphatidate cytidylyltransferase catalyzes the conversion of PA into CDP-diacylglycerol. Fifth, CDP-diacylglycerol--glycerol-3-phosphate 3-phosphatidyltransferase synthesizes phosphatidylglycerophosphate (PGP). Sixth, phosphatidylglycerophosphatase and protein-tyrosine phosphatase dephosphorylates PGP to form phosphatidylglycerol (PG). Last, cardiolipin synthase catalyzes the synthesis of cardiolipin by transferring a phosphatidyl group from a second CDP-diacylglycerol to PG. It requires a divalent metal cation cofactor.

## References
PMID 3027100, PMID 3755721, PMID 3015943, PMID 1721057, PMID 16682971, PMID 16141072